Oribacterium_sp._P6A1_[OrispP6A1_FD]-draft (thh32/MiMiC2): Exchange and demand reactions
Organism: Oribacterium sp. P6A1
112 reactions.

Boundary reactions, extracellular space, leaves the system: TRHL; H2O; Glycochenodeoxycholate; Glycine; Chenodiol; Glycocholate; Cholate; Phosphate; L-Glutamate; Heme; Mn2+; Zn2+; L-Aspartate; Sulfate; L-Arginine; L-Glutamine; Ornithine; Glycerol-3-phosphate; D-Ribose; L-Leucine; Galactose; Putrescine; L-Histidine; Co2+; Xylose; L-Valine; L-Threonine; Maltose; L-Arabinose; Spermidine; Thiamin; L-Isoleucine; D-Methionine; fe3; H+; Uracil; Cytidine; L-Malate; Na+; Citrate; L-Alanine; L-Methionine; L-Proline; D-Glucose; L-Cysteine; N-Acetyl-D-glucosamine; Neu5Ac; Ca2+; Cd2+; CELB; CMP; Cu2+; Fe2+; D-Fructose; Fumarate; L-Inositol; K+; LACT; Amylotriose; Molybdate; PPi; Puromycin; Salicin; Succinate; Sucrose; UMP; L-Asparagine; Cl-; Hg2+; Mg; AMP; ATP; Pb; D-Arabinose; CoA; Maltodextrin; Folate; Siroheme; NH3; CO2; O2; 5-Methylthio-D-ribose; Acetate; Propionate; Urea; (R)-1,2-Propanediol; 1,2-Propanediol; Acetaldehyde; HCN; DMSO; Methyl sulfide; Ethanol; Formaldehyde; D-Glyceraldehyde; H2O2; H2S; H2; indol; Nitrous oxide; NO; Propanal; (CH3)3NO; Methane; CO; N2; ACTN; BDOH; hn; n-Butanol; Acetone; 1,3-Propanediol.

Boundary reactions, cytosol, leaves the system: p-Cresol.